One subsystem of iML1515_NMN_calvin_anaerobic (SystemsBioinformatics/CatProductsAnalysis), a genome-scale metabolic model of Escherichia coli str. K-12 substr. MG1655: 10 reactions and 9 genes.
The model file names no subsystems; reactions are grouped by the subsystem or pathway that their identifiers have in BiGG, VMH, KEGG or MetaCyc, so a group may be only a fragment of its pathway.

reaction | equation | compartment | EC | gene rule | PMID
Phosphoribosylpyrophosphate synthetase | ATP + Alpha-D-Ribose 5-phosphate ⇌ AMP + H+ + 5-Phospho-alpha-D-ribose 1-diphosphate | cytosol | 2.7.6.1 | prs [b1207] | -
ATP phosphoribosyltransferase | ATP + 5-Phospho-alpha-D-ribose 1-diphosphate → Diphosphate + 1-(5-Phosphoribosyl)-ATP | cytosol | 2.4.2.17 | hisG [b2019] | -
Phosphoribosyl-ATP pyrophosphatase | H2O + 1-(5-Phosphoribosyl)-ATP → H+ + Diphosphate + 1-(5-Phosphoribosyl)-AMP | cytosol | 3.6.1.31 | hisI [b2026] | -
Phosphoribosyl-AMP cyclohydrolase | H2O + 1-(5-Phosphoribosyl)-AMP → 1-(5-Phosphoribosyl)-5-[(5-phosphoribosylamino)methylideneamino]imidazole-4-carboxamide | cytosol | 3.5.4.19 | hisI [b2026] | -
1-(5-phosphoribosyl)-5-[(5-phosphoribosylamino)methylideneamino)imidazole-4-carboxamide isomerase | 1-(5-Phosphoribosyl)-5-[(5-phosphoribosylamino)methylideneamino]imidazole-4-carboxamide ⇌ 5-[(5-phospho-1-deoxyribulos-1-ylamino)methylideneamino]-1-(5-phosphoribosyl)imidazole-4-carboxamide | cytosol | 5.3.1.16 | hisA [b2024] | -
Imidazole-glycerol-3-phosphate synthase | L-Glutamine + 5-[(5-phospho-1-deoxyribulos-1-ylamino)methylideneamino]-1-(5-phosphoribosyl)imidazole-4-carboxamide → 5-Amino-1-(5-Phospho-D-ribosyl)imidazole-4-carboxamide + D-erythro-1-(Imidazol-4-yl)glycerol 3-phosphate + L-Glutamate + H+ | cytosol | 4.1.3.-, 2.4.2.- | hisH [b2023] and hisF [b2025] | -
Imidazoleglycerol-phosphate dehydratase | D-erythro-1-(Imidazol-4-yl)glycerol 3-phosphate → H2O + 3-(Imidazol-4-yl)-2-oxopropyl phosphate | cytosol | 4.2.1.19 | hisB [b2022] | -
Histidinol-phosphate transaminase | L-Glutamate + 3-(Imidazol-4-yl)-2-oxopropyl phosphate → 2-Oxoglutarate + L-Histidinol phosphate | cytosol | 2.6.1.9 | hisC [b2021] | -
Histidinol-phosphatase | H2O + L-Histidinol phosphate → L-Histidinol + Phosphate | cytosol | 3.1.3.15 | hisB [b2022] | -
Histidinol dehydrogenase | H2O + L-Histidinol + 2 NAD+ → 3 H+ + L-Histidine + 2 NADH | cytosol | 1.1.1.23 | hisD [b2020] | -

Genes: hisG, hisD, hisB, prs, hisI, hisA, hisC, hisH, hisF

Subsystem: Histidine metabolism